reconB (resendislab/Modeling_Heterogeneity_Cancer_Metabolism_MICOM): Tyrosine metabolism
Organism: Homo sapiens
10 reactions and 11 genes.

reaction | equation | compartment | EC | gene rule | PMID
Hydrogen peroxide synthesis (NADPH dependent) | dioxygen + H+ + NADPH(4-) => hydrogen peroxide + NADP(3-) | cytoplasm | 1.6.3.1 | DUOX2 [HGNC:13273] or DUOX1 [HGNC:3062] | 15677770, 15972824
tyrosine transaminase | 2-oxoglutarate(2-) + L-tyrosine <=> 3-(4-hydroxyphenyl)pyruvate + L-glutamate(1-) | cytoplasm | 2.6.1.5 | TAT [HGNC:11573] or GOT1 [HGNC:4432] | -
4-Hydroxyphenylpyruvate:oxygen oxidoreductase | dioxygen + 3-(4-hydroxyphenyl)pyruvate => CO2 + homogentisate | cytoplasm | 1.13.11.27 | HPD [HGNC:5147] | -
Homogentisate:oxygen 1,2-oxidoreductase (decyclizing) | dioxygen + homogentisate => H+ + 4-maleylacetoacetate | cytoplasm | 1.13.11.5 | HGD [HGNC:4892] | -
maleylacetoacetate isomerase | 4-maleylacetoacetate => 4-fumarylacetoacetate(2-) | cytoplasm | 5.2.1.2 | GSTZ1 [HGNC:4643] or GSTZ1 [HGNC:4643] or GSTZ1 [HGNC:4643] | 10373324
fumarylacetoacetase | H2O + 4-fumarylacetoacetate(2-) => H+ + acetoacetate + fumarate(2-) | cytoplasm | 3.7.1.2 | FAH [HGNC:3579] | -
L-dopachrome isomerase 1 | dioxygen + 2 leucodopachrome => 2 H2O + 2 L-dopachromate | cytoplasm | 1.14.18.1 | TYR [HGNC:12442] | 5294951
RE3198 | H+ + NADH(2-) + L-dopachromate <=> NAD(1-) + leucodopachrome | cytoplasm | - | - | 11744399
RE0908 | H2O + 3,3-diiodo-L-thyronine 4-O-sulfate <=> H+ + sulfate + 3,3'-diiodo-L-thyronine | cytoplasm | 3.1.6.2 | - | 11861502, 2765556, 3988241, 7263841, 8767510
RE0912 | 3'-phosphonato-5'-adenylyl sulfate(4-) + 3,3'-diiodo-L-thyronine => H+ + adenosine 3',5'-bismonophosphate(4-) + 3,3-diiodo-L-thyronine 4-O-sulfate | cytoplasm | - | SULT1A3 [HGNC:11455] or SULT4A1 [HGNC:14903] | 10199779, 11397879, 12039030, 8767510, 9463486